P3_C4 (Mvgnu/glyclact): Lysine degradation
Organism: an organism or community that the file does not name
6 reactions and 2 genes.
The model file names no subsystems; reactions are grouped by the subsystem or pathway that their identifiers have in BiGG, VMH, KEGG or MetaCyc, so a group may be only a fragment of its pathway.

- H2O + (S)-Methylmalonate semialdehyde + NAD+ <-> 2 H+ + Methylmalonate + NADH in the cytosol. ALDH_1, no gene assigned.
- (3S)-3,6-Diaminohexanoate -> (3S,5S)-3,5-diaminohexanoate + H+ in the cytosol. DH36M, no gene assigned.
- (3S,5S)-3,5-diaminohexanoate + H2O + NAD+ -> (S)-5-amino-3-oxohexanoate + NADH + Ammonium in the cytosol. DH35O, no gene assigned.
- (S)-5-amino-3-oxohexanoate + Acetyl-CoA + 3 H+ -> L-3-aminobutyryl-CoA + Acetoacetate in the cytosol. A53C, no gene assigned.
- L-3-aminobutyryl-CoA + H+ -> Crotonyl-CoA + Ammonium in the cytosol. AB3CL, no gene assigned.
- Acetoacetate + Butanoyl-CoA -> Acetoacetyl-CoA + Butyrate (n-C4:0) in the cytosol. BUTCT2, encoded by ACBEEBDG_00072 and ACBEEBDG_00073.

Genes: ACBEEBDG_00072, ACBEEBDG_00073